One subsystem of AGORA2 Lactobacillus rhamnosus LRHMDP3, a genome-scale metabolic model of Lactobacillus rhamnosus LRHMDP3, version 2.01: 6 reactions and 10 genes.
Reactions are grouped by the subsystem they have in other AGORA2 strains.

- S-Alkyl-L-cysteine S-oxide ⇌ 2-aminoacrylic acid + Alkyl sulfenate in the cytoplasm. S-Alkyl-L-cysteine S-oxide alkyl-sulfenate-lyase, encoded by LRHMDP3_RS06430.
- 2 Aryl thiol + Hydroperoxide ⇌ Water + alcohol + Oxidized thiol-containing reductant (R-S-S-R) in the cytoplasm. thiol-containing-reductant:hydroperoxide oxidoreductase, encoded by ahpC [WP_005686694.1].
- Acetoacetate + Coenzyme M + Nicotinamide adenine dinucleotide phosphate ⇌ Carbon dioxide + Nicotinamide adenine dinucleotide phosphate - reduced + 2-(2-Oxopropylthio)ethanesulfonate in the cytoplasm. 2-mercaptoethanesulfonate,acetoacetate:NADP+ oxidoreductase, encoded by trxB [WP_005684511.1].
- Water + S-Methyl-3-phospho-1-thio-D-glycerate ⇌ proton + S-Methyl-1-thio-D-glycerate + hydrogenphosphate in the cytoplasm. S-Methyl-3-phospho-1-thio-D-glycerate phosphohydrolase, encoded by WP_005715190.1 or LRHMDP3_RS09400.
- proton + Nicotinamide adenine dinucleotide phosphate - reduced + Oxidized thioredoxin ⇌ Nicotinamide adenine dinucleotide phosphate + Reduced thioredoxin in the cytoplasm. Thioredoxin reductase (EC 1.8.1.9), encoded by LRHMDP3_RS06690 or WP_005716890.1 or LRHMDP3_RS02475.
- 2 Reduced glutathione + thiosulfate(2-) ⇌ Oxidized glutathione + Hydrogen sulfide + Sulfite in the cytoplasm. Thiosulfate thiol sulfurtransferase, encoded by LRHMDP3_RS11310 or EL173_RS06810 [WP_005708322.1].

Subsystem: Sulfur metabolism